Tyrosine metabolism in Campylobacter coli RM2228
Subsystem of AGORA2 Campylobacter coli RM2228, a genome-scale metabolic model of Campylobacter coli RM2228, version 2.01. It holds 7 reactions and 10 genes.

1. 3, 4-Dihydroxyphenylethyleneglycol:NAD+ Oxidoreductase, EC 1.1.1.1
   3,4-Dihydroxymandelaldehyde + H+ + NADH ⇌ 3,4-Dihydroxyphenylethyleneglycol + NAD+  (cytosol)
   Genes: CCO_RS05675 or WP_002777717.1
   Rhea 31150; KEGG R04880; MetaNetX MNXR94833

2. 2,4-dihydroxyhept-2-ene-1,7-dioic acid aldolase, EC 4.1.2.52
   2,4-Dihydroxyhept-2-enedioate → Pyruvate + Succinic semialdehyde  (cytosol)
   Genes: WP_002779190.1
   MetaNetX MNXR59271

3. Arogenate dehydrogenase (NAD+), EC 1.3.1.43
   L-Arogenate + NAD+ ⇌ CO2 + NADH + L-tyrosine  (cytosol)
   Genes: 306254.7.1071_24.peg
   MetaNetX MNXR7251

4. 2-iminoacetate synthase
   S-Adenosyl-L-methionine + NADPH + L-tyrosine ⇌ 5-Deoxyadenosine + H+ + Iminoglycine + L-methionine + NADP+ + p-Cresol  (cytosol)
   Genes: 306254.7.1292.peg

5. Tyrosine Transaminase, EC 2.6.1.1, 2.6.1.5, 2.6.1.57, 2.6.1.9
   2-Oxoglutarate + L-tyrosine ⇌ 3-(4-hydroxyphenyl)pyruvate + L-glutamate  (cytosol)
   Genes: 306254.7.1094_21.peg or 306254.7.180_21.peg or 306254.7.900_17_20.peg or 306254.7.900_17_20.peg
   KEGG R00734; MetaNetX MNXR105000

6. prephenate dehydrogenase, EC 1.3.1.12
   NAD+ + Prephenate → 3-(4-hydroxyphenyl)pyruvate + CO2 + NADH  (cytosol)
   Genes: 306254.7.1071_24.peg
   MetaNetX MNXR4402

7. PrephenateNADP+ oxidoreductase(decarboxylating), EC 1.3.1.13
   NADP+ + Prephenate → 3-(4-hydroxyphenyl)pyruvate + CO2 + NADPH  (cytosol)
   Genes: CCO_RS05255 or FOC43_RS06820 [WP_002778665.1]
   MetaNetX MNXR4403